Pathway: Metabolic pathways - Hydrogenophaga crassostreae (part 5 of 9)
KEGG pathway hyl01100
Organism: Hydrogenophaga crassostreae (Prokaryotes > Bacteria > Betaproteobacteria > Hydrogenophaga)
Genes are placed on KEGG's reference pathway by orthology. The organism may not use every step.
Only part of this genome's gene assignments is listed here.

Phenylacetate degradation, phenylaxetate => acetyl-CoA/succinyl-CoA (module M00878, partly present):
(2) Phenylacetyl-CoA <=> 2-(1,2-Epoxy-1,2-dihydrophenyl)acetyl-CoA. Phenylacetyl-CoA + Oxygen + NADPH + H+ <=> 2-(1,2-Epoxy-1,2-dihydrophenyl)acetyl-CoA + H2O + NADP+ (R09838, EC 1.14.13.149). Catalysed by ring-1,2-phenylacetyl-CoA epoxidase subunit PaaA: LPB072_20090; ring-1,2-phenylacetyl-CoA epoxidase subunit PaaC: LPB072_20100; ring-1,2-phenylacetyl-CoA epoxidase subunit PaaD: LPB072_20105; ring-1,2-phenylacetyl-CoA epoxidase subunit PaaE: LPB072_20110.
(3) 2-(1,2-Epoxy-1,2-dihydrophenyl)acetyl-CoA <=> 2-Oxepin-2(3H)-ylideneacetyl-CoA (R09837, EC 5.3.3.18). Catalysed by 2-(1,2-epoxy-1,2-dihydrophenyl)acetyl-CoA isomerase: LPB072_02945, LPB072_14250, LPB072_14610.
(4) 2-Oxepin-2(3H)-ylideneacetyl-CoA <=> 3-Oxo-5,6-dehydrosuberyl-CoA semialdehyde. Reaction R09836.
(5) 3-Oxo-5,6-dehydrosuberyl-CoA semialdehyde <=> 3-Oxo-5,6-dehydrosuberyl-CoA. Reaction R09820.
(6) 3-Oxo-5,6-dehydrosuberyl-CoA <=> 5-Carboxy-2-pentenoyl-CoA. 3-Oxo-5,6-dehydrosuberyl-CoA + CoA <=> 5-Carboxy-2-pentenoyl-CoA + Acetyl-CoA (R09839, EC 2.3.1.223). Catalysed by 2-(1,2-epoxy-1,2-dihydrophenyl)acetyl-CoA isomerase: LPB072_02945, LPB072_14250, LPB072_14610.
(7) 5-Carboxy-2-pentenoyl-CoA <=> (3S)-3-Hydroxyadipyl-CoA. 5-Carboxy-2-pentenoyl-CoA + H2O <=> (3S)-3-Hydroxyadipyl-CoA (R06942, EC 4.2.1.17). Catalysed by enoyl-CoA hydratase: LPB072_02940; 3-hydroxyacyl-CoA dehydrogenase / enoyl-CoA hydratase / 3-hydroxybutyryl-CoA epimerase: LPB072_10960.
(8) (3S)-3-Hydroxyadipyl-CoA <=> 3-Oxoadipyl-CoA. (3S)-3-Hydroxyadipyl-CoA + NAD+ <=> 3-Oxoadipyl-CoA + NADH + H+ (R06941, EC 1.1.1.157, 1.1.1.35). Catalysed by 3-hydroxybutyryl-CoA dehydrogenase: LPB072_03575, LPB072_13000; 3-hydroxyacyl-CoA dehydrogenase / enoyl-CoA hydratase / 3-hydroxybutyryl-CoA epimerase: LPB072_10960.
(9) 3-Oxoadipyl-CoA <=> Succinyl-CoA. Succinyl-CoA + Acetyl-CoA <=> CoA + 3-Oxoadipyl-CoA (R00829, EC 2.3.1.16). Catalysed by acetyl-CoA acyltransferase: LPB072_04205, LPB072_04275, LPB072_15365, LPB072_21350.

Lysine degradation, bacteria, L-lysine => glutarate => succinate/acetyl-CoA (module M00957, partly present):
(1) L-Lysine <=> 5-Aminopentanamide. L-Lysine + Oxygen <=> 5-Aminopentanamide + CO2 + H2O (R00449, EC 1.13.12.2). Catalysed by lysine 2-monooxygenase: LPB072_12110.
(2) 5-Aminopentanamide <=> 5-Aminopentanoate. 5-Aminopentanamide + H2O <=> 5-Aminopentanoate + Ammonia (R02273, EC 3.5.1.30). Catalysed by 5-aminopentanamidase: LPB072_12115.
(3) 5-Aminopentanoate <=> 5-Oxopentanoate. Reaction R02274.
(4) 5-Oxopentanoate <=> Glutarate. 5-Oxopentanoate + NAD+ + H2O <=> Glutarate + NADH + H+ (R02401, EC 1.2.1.20). Catalysed by succinate-semialdehyde dehydrogenase / glutarate-semialdehyde dehydrogenase: gabD (LPB072_08435).
(5) Glutarate + 2-Oxoglutarate <=> (S)-2-Hydroxyglutarate + Succinate. Reaction R12216.
(6) (S)-2-Hydroxyglutarate <=> 2-Oxoglutarate. Reaction R12217.
(7) From the product of step 4: Glutarate <=> Glutaryl-CoA. Reaction R13035.
(8) Glutaryl-CoA <=> Crotonoyl-CoA. Glutaryl-CoA + Electron-transferring flavoprotein <=> Crotonoyl-CoA + Reduced electron-transferring flavoprotein + CO2 (R02488, EC 1.3.8.6). Catalysed by glutaryl-CoA dehydrogenase: LPB072_07755.
(9) Crotonoyl-CoA <=> (S)-3-Hydroxybutanoyl-CoA. Reaction R03026 (LPB072_02940, LPB072_10960), as in step 26 of module M00087.
(10) (S)-3-Hydroxybutanoyl-CoA <=> Acetoacetyl-CoA. Reaction R01975 (LPB072_10960, LPB072_04210, LPB072_04270, LPB072_21360), as in step 27 of module M00087.
(11) Acetoacetyl-CoA <=> Acetyl-CoA. Reaction R00238 (LPB072_04205, LPB072_04275, LPB072_06915, LPB072_09725, LPB072_10965, LPB072_16180, LPB072_20390, LPB072_15365, LPB072_21350), as in step 28 of module M00087.

Shikimate pathway, phosphoenolpyruvate + erythrose-4P => chorismate (module M00022, partly present):
(1) Phosphoenolpyruvate + D-Erythrose 4-phosphate <=> 2-Dehydro-3-deoxy-D-arabino-heptonate 7-phosphate. Phosphoenolpyruvate + D-Erythrose 4-phosphate + H2O <=> 2-Dehydro-3-deoxy-D-arabino-heptonate 7-phosphate + Orthophosphate (R01826, EC 2.5.1.54). Catalysed by 3-deoxy-7-phosphoheptulonate synthase: LPB072_00230, LPB072_20825, LPB072_22670.
(2) 2-Dehydro-3-deoxy-D-arabino-heptonate 7-phosphate <=> 3-Dehydroquinate. 2-Dehydro-3-deoxy-D-arabino-heptonate 7-phosphate <=> 3-Dehydroquinate + Orthophosphate (R03083, EC 4.2.3.4). Catalysed by 3-dehydroquinate synthase: LPB072_04710.
(3) 3-Dehydroquinate <=> 3-Dehydroshikimate. 3-Dehydroquinate <=> 3-Dehydroshikimate + H2O (R03084, EC 4.2.1.10). Catalysed by 3-dehydroquinate dehydratase II: LPB072_08175.
(4) 3-Dehydroshikimate <=> Shikimate. Shikimate + NADP+ <=> 3-Dehydroshikimate + NADPH + H+ (R02413, EC 1.1.1.25). Catalysed by shikimate dehydrogenase: LPB072_08185.
(5) Shikimate <=> Shikimate 3-phosphate. Reaction R02412.
(6) Shikimate 3-phosphate <=> 5-O-(1-Carboxyvinyl)-3-phosphoshikimate. Phosphoenolpyruvate + Shikimate 3-phosphate <=> Orthophosphate + 5-O-(1-Carboxyvinyl)-3-phosphoshikimate (R03460, EC 2.5.1.19). Catalysed by 3-phosphoshikimate 1-carboxyvinyltransferase: LPB072_09070.
(7) 5-O-(1-Carboxyvinyl)-3-phosphoshikimate <=> Chorismate. 5-O-(1-Carboxyvinyl)-3-phosphoshikimate <=> Chorismate + Orthophosphate (R01714, EC 4.2.3.5). Catalysed by chorismate synthase: LPB072_09360.

Formaldehyde assimilation, serine pathway (module M00346, partly present):
(1) Glycine <=> L-Serine. 5,10-Methylenetetrahydrofolate + Glycine + H2O <=> Tetrahydrofolate + L-Serine (R00945, EC 2.1.2.1). Catalysed by glycine hydroxymethyltransferase: glyA (LPB072_08840), LPB072_15960.
(2) L-Serine <=> Hydroxypyruvate. Reaction R00588.
(3) Hydroxypyruvate <=> D-Glycerate. D-Glycerate + NAD+ <=> Hydroxypyruvate + NADH + H+ (R01388, EC 1.1.1.81). Catalysed by glyoxylate/hydroxypyruvate/2-ketogluconate reductase: LPB072_15880; glyoxylate/hydroxypyruvate reductase: LPB072_20275.
(4) D-Glycerate <=> 2-Phospho-D-glycerate. D-Glycerate + ATP <=> 2-Phospho-D-glycerate + ADP (R08572, EC 2.7.1.165). Catalysed by glycerate 2-kinase: LPB072_16450, LPB072_22730.
(5) 2-Phospho-D-glycerate <=> Phosphoenolpyruvate. Reaction R00658 (LPB072_13825, LPB072_13970), as in step 9 of module M00001.
(6) Phosphoenolpyruvate <=> Oxaloacetate. Reaction R00345 (LPB072_16905), as in step 3 of module M00173.
(7) Oxaloacetate <=> (S)-Malate. Reaction R00342 (LPB072_16625), as in step 6 of module M00012.
(8) (S)-Malate <=> L-Malyl-CoA. Reaction R01256.
(9) L-Malyl-CoA <=> Glyoxylate. Reaction R00473.
(10) Glyoxylate <=> Glycine. Reaction R00588.

De novo pyrimidine biosynthesis, glutamine (+ PRPP) => UMP (module M00051, partly present):
(1) L-Glutamine <=> Carbamoyl phosphate. 2 ATP + L-Glutamine + HCO3- + H2O <=> 2 ADP + Orthophosphate + L-Glutamate + Carbamoyl phosphate (R00575, EC 6.3.5.5). Catalysed by carbamoyl-phosphate synthase large subunit: LPB072_10585; carbamoyl-phosphate synthase small subunit: LPB072_10570.
(2) Carbamoyl phosphate <=> N-Carbamoyl-L-aspartate. Carbamoyl phosphate + L-Aspartate <=> Orthophosphate + N-Carbamoyl-L-aspartate (R01397, EC 2.1.3.2). Catalysed by aspartate carbamoyltransferase catalytic subunit: LPB072_19345.
(3) N-Carbamoyl-L-aspartate <=> (S)-Dihydroorotate. (S)-Dihydroorotate + H2O <=> N-Carbamoyl-L-aspartate (R01993, EC 3.5.2.3). Catalysed by dihydroorotase: LPB072_19340, LPB072_21085.
(4) (S)-Dihydroorotate <=> Orotate. (S)-Dihydroorotate + Quinone <=> Orotate + Hydroquinone (R01868, EC 1.3.5.2). Catalysed by dihydroorotate dehydrogenase: LPB072_12010.
(5) Orotate + 5-Phospho-alpha-D-ribose 1-diphosphate <=> Orotidine 5'-phosphate. Orotidine 5'-phosphate + Diphosphate <=> Orotate + 5-Phospho-alpha-D-ribose 1-diphosphate (R01870, EC 2.4.2.10). Catalysed by orotate phosphoribosyltransferase: LPB072_01495.
(6) Orotidine 5'-phosphate <=> UMP. Orotidine 5'-phosphate <=> UMP + CO2 (R00965, EC 4.1.1.23). Catalysed by orotidine-5'-phosphate decarboxylase: LPB072_02190.

Leucine degradation, leucine => acetoacetate + acetyl-CoA (module M00036, partly present):
(1) L-Leucine <=> 4-Methyl-2-oxopentanoate. L-Leucine + 2-Oxoglutarate <=> 4-Methyl-2-oxopentanoate + L-Glutamate (R01090, EC 2.6.1.42). Catalysed by branched-chain amino acid aminotransferase: LPB072_01665.
(2) 4-Methyl-2-oxopentanoate + Enzyme N6-(lipoyl)lysine => [Dihydrolipoyllysine-residue (2-methylpropanoyl)transferase] S-(3-methylbutanoyl)dihydrolipoyllysine. Reaction R07601 then R07602.
(3) [Dihydrolipoyllysine-residue (2-methylpropanoyl)transferase] S-(3-methylbutanoyl)dihydrolipoyllysine <=> 3-Methylbutanoyl-CoA + Enzyme N6-(dihydrolipoyl)lysine. Reaction R04097.
(4) Enzyme N6-(dihydrolipoyl)lysine <=> Enzyme N6-(lipoyl)lysine. Reaction R07618 (LPB072_10630, LPB072_10710), as in step 6 of module M00009.
(5) From the product of step 3: 3-Methylbutanoyl-CoA <=> 3-Methylcrotonyl-CoA. 3-Methylbutanoyl-CoA + FAD <=> 3-Methylcrotonyl-CoA + FADH2 (R04095, EC 1.3.8.4, 1.3.8.7). Catalysed by acyl-CoA dehydrogenase: LPB072_04190, LPB072_12045, LPB072_13020, LPB072_15380, LPB072_21165, LPB072_22105; isovaleryl-CoA dehydrogenase: LPB072_20405.
(6) 3-Methylcrotonyl-CoA <=> 3-Methylglutaconyl-CoA. ATP + 3-Methylcrotonyl-CoA + HCO3- <=> ADP + Orthophosphate + 3-Methylglutaconyl-CoA (R04138, EC 6.4.1.4). Catalysed by 3-methylcrotonyl-CoA carboxylase alpha subunit: LPB072_00130, LPB072_20280; 3-methylcrotonyl-CoA carboxylase beta subunit: LPB072_20300.
(7) 3-Methylglutaconyl-CoA <=> (S)-3-Hydroxy-3-methylglutaryl-CoA. (S)-3-Hydroxy-3-methylglutaryl-CoA <=> 3-Methylglutaconyl-CoA + H2O (R02085, EC 4.2.1.18). Catalysed by methylglutaconyl-CoA hydratase: LPB072_20290.
(8) (S)-3-Hydroxy-3-methylglutaryl-CoA <=> Acetoacetate. (S)-3-Hydroxy-3-methylglutaryl-CoA <=> Acetyl-CoA + Acetoacetate (R01360, EC 4.1.3.4). Catalysed by hydroxymethylglutaryl-CoA lyase: LPB072_02070, LPB072_20270.

NAD biosynthesis, tryptophan => quinolinate => NAD (module M00912, partly present):
(1) L-Tryptophan <=> L-Formylkynurenine. L-Tryptophan + Oxygen <=> L-Formylkynurenine (R00678, EC 1.13.11.11). Catalysed by tryptophan 2,3-dioxygenase: LPB072_15660.
(2) L-Formylkynurenine <=> L-Kynurenine. L-Formylkynurenine + H2O <=> Formate + L-Kynurenine (R01959, EC 3.5.1.9). Catalysed by arylformamidase: LPB072_15650.
(3) L-Kynurenine <=> 3-Hydroxy-L-kynurenine. Reaction R01960.
(4) 3-Hydroxy-L-kynurenine <=> 3-Hydroxyanthranilate. 3-Hydroxy-L-kynurenine + H2O <=> 3-Hydroxyanthranilate + L-Alanine (R02668, EC 3.7.1.3). Catalysed by kynureninase: LPB072_15655.
(5) 3-Hydroxyanthranilate <=> 2-Amino-3-carboxymuconate semialdehyde. Reaction R02665.
(6) 2-Amino-3-carboxymuconate semialdehyde <=> Quinolinate. Quinolinate + H2O <=> 2-Amino-3-carboxymuconate semialdehyde (R04293). Non-enzymatic.
(7) Quinolinate <=> Nicotinate D-ribonucleotide. Reaction R03348 (LPB072_05250), as in step 3 of module M00115.
(8) Nicotinate D-ribonucleotide <=> Deamino-NAD+. Reaction R03005 (LPB072_12870), as in step 4 of module M00115.
(9) Deamino-NAD+ <=> NAD+. Reaction R00257 (LPB072_09955), as in step 5 of module M00115.

Thiamine biosynthesis, prokaryotes, AIR (+ DXP/glycine) => TMP/TPP (module M00895, partly present):
(1) Sulfur-carrier protein <=> Adenylyl-[sulfur-carrier protein]. Reaction R07459.
(2) Adenylyl-[sulfur-carrier protein] <=> Thiocarboxy-[sulfur-carrier protein]. Reaction R07461.
(3) New starting compound: Glycine <=> Iminoglycine. Glycine + Oxygen <=> Iminoglycine + Hydrogen peroxide (R07463, EC 1.4.3.19). Catalysed by glycine oxidase: LPB072_06195.
(4) 1-Deoxy-D-xylulose 5-phosphate + Iminoglycine + Thiocarboxy-[sulfur-carrier protein] <=> 2-[(2R,5Z)-2-Carboxy-4-methylthiazol-5(2H)-ylidene]ethyl phosphate. 1-Deoxy-D-xylulose 5-phosphate + Iminoglycine + Thiocarboxy-[sulfur-carrier protein] <=> 2-[(2R,5Z)-2-Carboxy-4-methylthiazol-5(2H)-ylidene]ethyl phosphate + Sulfur-carrier protein + 2 H2O (R10247, EC 2.8.1.10). Catalysed by thiazole synthase: LPB072_06180.
(5) 2-[(2R,5Z)-2-Carboxy-4-methylthiazol-5(2H)-ylidene]ethyl phosphate <=> 2-(2-Carboxy-4-methylthiazol-5-yl)ethyl phosphate. Reaction R09977.
(6) New starting compound: Aminoimidazole ribotide <=> 4-Amino-2-methyl-5-(phosphooxymethyl)pyrimidine. Aminoimidazole ribotide + S-Adenosyl-L-methionine <=> 4-Amino-2-methyl-5-(phosphooxymethyl)pyrimidine + 5'-Deoxyadenosine + L-Methionine + Formate + CO (R03472, EC 4.1.99.17). Catalysed by phosphomethylpyrimidine synthase: LPB072_06200.
(7) 4-Amino-2-methyl-5-(phosphooxymethyl)pyrimidine <=> 4-Amino-5-hydroxymethyl-2-methylpyrimidine diphosphate. ATP + 4-Amino-2-methyl-5-(phosphooxymethyl)pyrimidine <=> ADP + 4-Amino-5-hydroxymethyl-2-methylpyrimidine diphosphate (R04509, EC 2.7.4.7). Catalysed by hydroxymethylpyrimidine/phosphomethylpyrimidine kinase: LPB072_19400; hydroxymethylpyrimidine kinase / phosphomethylpyrimidine kinase / thiamine-phosphate diphosphorylase: LPB072_06175.
(8) 4-Amino-5-hydroxymethyl-2-methylpyrimidine diphosphate + 2-(2-Carboxy-4-methylthiazol-5-yl)ethyl phosphate <=> Thiamin monophosphate. 4-Amino-5-hydroxymethyl-2-methylpyrimidine diphosphate + 2-(2-Carboxy-4-methylthiazol-5-yl)ethyl phosphate <=> Thiamin monophosphate + Diphosphate + CO2 (R10712, EC 2.5.1.3). Catalysed by hydroxymethylpyrimidine kinase / phosphomethylpyrimidine kinase / thiamine-phosphate diphosphorylase: LPB072_06175.
(9) Thiamin monophosphate <=> Thiamin diphosphate. ATP + Thiamin monophosphate <=> ADP + Thiamin diphosphate (R00617, EC 2.7.4.16). Catalysed by thiamine-monophosphate kinase: LPB072_21570.

PreQ1 biosynthesis, GTP => 7-Aminomethyl-7-deazaguanine (module M00988, partly present):
(1) GTP <=> Formamidopyrimidine nucleoside triphosphate. Reaction R00428 (LPB072_05170), as in step 1 of module M00126.
(2) Formamidopyrimidine nucleoside triphosphate <=> 2,5-Diaminopyrimidine nucleoside triphosphate. Reaction R05046 (LPB072_05170), as in step 2 of module M00126.
(3) 2,5-Diaminopyrimidine nucleoside triphosphate <=> 2,5-Diamino-6-(5'-triphosphoryl-3',4'-trihydroxy-2'-oxopentyl)-amino-4-oxopyrimidine. Reaction R05048 (LPB072_05170), as in step 3 of module M00126.
(4) 2,5-Diamino-6-(5'-triphosphoryl-3',4'-trihydroxy-2'-oxopentyl)-amino-4-oxopyrimidine <=> 7,8-Dihydroneopterin 3'-triphosphate. Reaction R04639 (LPB072_05170), as in step 4 of module M00126.
(5) 7,8-Dihydroneopterin 3'-triphosphate <=> 6-Carboxy-5,6,7,8-tetrahydropterin. Reaction R09959.
(6) 6-Carboxy-5,6,7,8-tetrahydropterin <=> 7-Carboxy-7-carbaguanine. Reaction R10002.
(7) 7-Carboxy-7-carbaguanine <=> 7-Cyano-7-carbaguanine. 2 ATP + Ammonia + 7-Carboxy-7-carbaguanine <=> 2 AMP + 2 Diphosphate + 7-Cyano-7-carbaguanine (R09978, EC 6.3.4.20). Catalysed by 7-cyano-7-deazaguanine synthase: LPB072_04685.
(8) 7-Cyano-7-carbaguanine <=> 7-Aminomethyl-7-carbaguanine. 7-Aminomethyl-7-carbaguanine + 2 NADP+ <=> 7-Cyano-7-carbaguanine + 2 NADPH + 2 H+ (R07605, EC 1.7.1.13). Catalysed by 7-cyano-7-deazaguanine reductase: LPB072_18905.

Tryptophan metabolism, tryptophan => kynurenine => 2-aminomuconate (module M00038, partly present):
(1) L-Tryptophan <=> L-Formylkynurenine. Reaction R00678 (LPB072_15660), as in step 1 of module M00912.
(2) L-Formylkynurenine <=> L-Kynurenine. Reaction R01959 (LPB072_15650), as in step 2 of module M00912.
(3) L-Kynurenine <=> 3-Hydroxy-L-kynurenine. Reaction R01960.
(4) 3-Hydroxy-L-kynurenine <=> 3-Hydroxyanthranilate. Reaction R02668 (LPB072_15655), as in step 4 of module M00912.
(5) 3-Hydroxyanthranilate <=> 2-Amino-3-carboxymuconate semialdehyde. Reaction R02665.
(6) 2-Amino-3-carboxymuconate semialdehyde <=> 2-Aminomuconate semialdehyde. 2-Amino-3-carboxymuconate semialdehyde <=> 2-Aminomuconate semialdehyde + CO2 (R04323, EC 4.1.1.45). Catalysed by aminocarboxymuconate-semialdehyde decarboxylase: LPB072_03500.
(7) 2-Aminomuconate semialdehyde <=> 2-Aminomuconate. 2-Aminomuconate semialdehyde + NAD+ + H2O <=> 2-Aminomuconate + H+ + NADH (R03889, EC 1.2.1.32). Catalysed by aminomuconate-semialdehyde/2-hydroxymuconate-6-semialdehyde dehydrogenase: LPB072_18170.

Pyridoxal phosphate biosynthesis, erythrose-4P => pyridoxal-P (module M00124, partly present):
(1) D-Erythrose 4-phosphate <=> 4-Phospho-D-erythronate. Reaction R01825.
(2) 4-Phospho-D-erythronate <=> 2-Oxo-3-hydroxy-4-phosphobutanoate. Reaction R04210.
(3) 2-Oxo-3-hydroxy-4-phosphobutanoate <=> O-Phospho-4-hydroxy-L-threonine. O-Phospho-4-hydroxy-L-threonine + 2-Oxoglutarate <=> 2-Oxo-3-hydroxy-4-phosphobutanoate + L-Glutamate (R05085, EC 2.6.1.52). Catalysed by phosphoserine aminotransferase: LPB072_09085.
(4) O-Phospho-4-hydroxy-L-threonine <=> 2-Amino-3-oxo-4-phosphonooxybutyrate. O-Phospho-4-hydroxy-L-threonine + NAD+ <=> 2-Amino-3-oxo-4-phosphonooxybutyrate + NADH + H+ (R05681, EC 1.1.1.262). Catalysed by 4-hydroxythreonine-4-phosphate dehydrogenase: LPB072_04895.
(5) 2-Amino-3-oxo-4-phosphonooxybutyrate <=> 3-Amino-2-oxopropyl phosphate. 2-Amino-3-oxo-4-phosphonooxybutyrate <=> 3-Amino-2-oxopropyl phosphate + CO2 (R07406, EC 1.1.1.262). Catalysed by 4-hydroxythreonine-4-phosphate dehydrogenase: LPB072_04895.
(6) 3-Amino-2-oxopropyl phosphate <=> Pyridoxine phosphate. 3-Amino-2-oxopropyl phosphate + 1-Deoxy-D-xylulose 5-phosphate <=> Pyridoxine phosphate + Orthophosphate + 2 H2O (R05838, EC 2.6.99.2). Catalysed by pyridoxine 5-phosphate synthase: LPB072_16740.
(7) Pyridoxine phosphate <=> Pyridoxal phosphate. Pyridoxine phosphate + Oxygen <=> Hydrogen peroxide + Pyridoxal phosphate (R00278, EC 1.4.3.5). Catalysed by pyridoxamine 5'-phosphate oxidase: LPB072_15510.

Methylcitrate cycle (module M00982, partly present):
(1) Oxaloacetate + Propanoyl-CoA <=> 2-Methylcitrate. Reaction R00931.
(2) 2-Methylcitrate <=> 2-Methyl-trans-aconitate. Reaction R11263.
(3) 2-Methyl-trans-aconitate <=> (Z)-But-2-ene-1,2,3-tricarboxylate. Reaction R11264.
(4) (Z)-But-2-ene-1,2,3-tricarboxylate <=> (2S,3R)-3-Hydroxybutane-1,2,3-tricarboxylate. (2S,3R)-3-Hydroxybutane-1,2,3-tricarboxylate <=> (Z)-But-2-ene-1,2,3-tricarboxylate + H2O (R04425, EC 4.2.1.99). Catalysed by aconitate hydratase 2 / 2-methylisocitrate dehydratase: LPB072_16615; aconitate hydratase A / 2-methylisocitrate dehydratase: acnA.
(5) (2S,3R)-3-Hydroxybutane-1,2,3-tricarboxylate <=> Succinate. (2S,3R)-3-Hydroxybutane-1,2,3-tricarboxylate <=> Pyruvate + Succinate (R00409, EC 4.1.3.30). Catalysed by isocitrate/methylisocitrate lyase: LPB072_13285.
(6) Succinate <=> Fumarate. Reaction R02164 (LPB072_16645, LPB072_16650, LPB072_17905, LPB072_16635, LPB072_16640), as in step 8 of module M00009.
(7) Fumarate <=> (S)-Malate. Reaction R01082 (LPB072_13395), as in step 9 of module M00009.
(8) (S)-Malate <=> Oxaloacetate. Reaction R00342 (LPB072_16625), as in step 6 of module M00012.

Glucuronate degradation, glucuronate => pyruvate + glyceraldehyde-3P (module M00061, partly present):
(1) D-Glucuronate <=> D-Fructuronate. Reaction R01482.
(2) D-Fructuronate <=> D-Mannonate. D-Mannonate + NAD+ <=> D-Fructuronate + NADH + H+ (R02454, EC 1.1.1.57). Catalysed by fructuronate reductase: LPB072_06110, LPB072_08935.
(3) D-Mannonate <=> 2-Dehydro-3-deoxy-D-gluconate. D-Mannonate <=> 2-Dehydro-3-deoxy-D-gluconate + H2O (R05606, EC 4.2.1.8). Catalysed by mannonate dehydratase: LPB072_06115.
(4) 2-Dehydro-3-deoxy-D-gluconate <=> 2-Dehydro-3-deoxy-6-phospho-D-gluconate. ATP + 2-Dehydro-3-deoxy-D-gluconate <=> ADP + 2-Dehydro-3-deoxy-6-phospho-D-gluconate (R01541, EC 2.7.1.45). Catalysed by 2-dehydro-3-deoxygluconokinase: LPB072_08945.
(5) 2-Dehydro-3-deoxy-6-phospho-D-gluconate <=> Pyruvate + D-Glyceraldehyde 3-phosphate. Reaction R05605 (LPB072_14925), as in step 4 of module M00008.

Denitrification, nitrate => nitrogen (module M00529, partly present):
(1) Nitrate <=> Nitrite. Nitrite + Acceptor + H2O <=> Nitrate + Reduced acceptor (R00798, EC 1.7.99.-). Catalysed by nitrate reductase / nitrite oxidoreductase, alpha subunit: LPB072_22010; nitrate reductase / nitrite oxidoreductase, beta subunit: LPB072_22005; nitrate reductase gamma subunit: LPB072_21995.
(2) Nitrite <=> Nitric oxide. Nitric oxide + H2O + Ferricytochrome c <=> Nitrite + Ferrocytochrome c + H+ (R00783, EC 1.7.2.1). Catalysed by nitrite reductase (NO-forming) / hydroxylamine reductase: LPB072_17250. Alternatively: Nitric oxide + H2O + Oxidized azurin <=> Nitrite + Reduced azurin + H+ (R00785, EC 1.7.2.1). Catalysed by nitrite reductase (NO-forming) / hydroxylamine reductase: LPB072_17250.
(3) Nitric oxide <=> Nitrous oxide. 2 Nitric oxide + 2 Ferrocytochrome c + 2 H+ <=> Nitrous oxide + 2 Ferricytochrome c + H2O (R00294, EC 1.7.2.5). Catalysed by nitric oxide reductase subunit B: LPB072_17190.
(4) Nitrous oxide <=> Nitrogen. Reaction R02804.

GABA (gamma-Aminobutyrate) shunt (module M00027, partly present):
(1) L-Glutamate <=> 4-Aminobutanoate. Reaction R00261.
(2) 4-Aminobutanoate <=> Succinate semialdehyde. 4-Aminobutanoate + 2-Oxoglutarate <=> Succinate semialdehyde + L-Glutamate (R01648, EC 2.6.1.19). Catalysed by 4-aminobutyrate aminotransferase: LPB072_00465.
(3) Succinate semialdehyde <=> Succinate. Succinate semialdehyde + NAD+ + H2O <=> Succinate + NADH + H+ (R00713, EC 1.2.1.16). Catalysed by succinate-semialdehyde dehydrogenase / glutarate-semialdehyde dehydrogenase: gabD. Alternatively: Succinate semialdehyde + NADP+ + H2O <=> Succinate + NADPH + H+ (R00714, EC 1.2.1.16, 1.2.1.79). Catalysed by succinate-semialdehyde dehydrogenase / glutarate-semialdehyde dehydrogenase: gabD.

Methionine degradation (module M00035, partly present):
(1) L-Methionine <=> S-Adenosyl-L-methionine. Orthophosphate + Diphosphate + S-Adenosyl-L-methionine <=> ATP + L-Methionine + H2O (R00177, EC 2.5.1.6). Catalysed by S-adenosylmethionine synthetase: LPB072_03970.
(2) S-Adenosyl-L-methionine <=> S-Adenosyl-L-homocysteine. S-Adenosyl-L-methionine + DNA cytosine <=> S-Adenosyl-L-homocysteine + 5-Methylcytosine in DNA (R04858, EC 2.1.1.37). Catalysed by DNA (cytosine-5)-methyltransferase 1: LPB072_11190.
(3) S-Adenosyl-L-homocysteine <=> L-Homocysteine. S-Adenosyl-L-homocysteine + H2O <=> Adenosine + L-Homocysteine (R00192, EC 3.13.2.1). Catalysed by adenosylhomocysteinase: LPB072_20145.
(4) L-Serine + L-Homocysteine <=> L-Cystathionine. Reaction R01290.

Polyamine biosynthesis, arginine => agmatine => putrescine => spermidine (module M00133, partly present):
(1) L-Arginine <=> Agmatine. L-Arginine <=> Agmatine + CO2 (R00566, EC 4.1.1.19). Catalysed by arginine decarboxylase: LPB072_13140.
(2) Agmatine <=> Putrescine. Reaction R01157.
(3) New starting compound: S-Adenosyl-L-methionine <=> S-Adenosylmethioninamine. S-Adenosyl-L-methionine + H+ <=> S-Adenosylmethioninamine + CO2 (R00178, EC 4.1.1.50). Catalysed by S-adenosylmethionine decarboxylase: LPB072_05720.
(4) S-Adenosylmethioninamine + Putrescine <=> Spermidine. S-Adenosylmethioninamine + Putrescine <=> 5'-Methylthioadenosine + Spermidine (R01920, EC 2.5.1.16). Catalysed by spermidine synthase: LPB072_05725, LPB072_14500.

C1-unit interconversion, prokaryotes (module M00140, partly present):
(1) Tetrahydrofolate <=> 5,10-Methylenetetrahydrofolate. Reaction R00945 (glyA, LPB072_15960), as in step 1 of module M00346.
(2) 5,10-Methylenetetrahydrofolate <=> 5,10-Methenyltetrahydrofolate. 5,10-Methylenetetrahydrofolate + NADP+ <=> 5,10-Methenyltetrahydrofolate + NADPH (R01220, EC 1.5.1.5). Catalysed by methylenetetrahydrofolate dehydrogenase (NADP+) / methenyltetrahydrofolate cyclohydrolase: LPB072_10605.
(3) 5,10-Methenyltetrahydrofolate <=> 10-Formyltetrahydrofolate. 5,10-Methenyltetrahydrofolate + H2O <=> 10-Formyltetrahydrofolate + H+ (R01655, EC 3.5.4.9). Catalysed by methylenetetrahydrofolate dehydrogenase (NADP+) / methenyltetrahydrofolate cyclohydrolase: LPB072_10605.
(4) 10-Formyltetrahydrofolate <=> Tetrahydrofolate. Reaction R00943.

Isoleucine biosynthesis, pyruvate => 2-oxobutanoate (module M00535, partly present):
(1) Pyruvate <=> (R)-2-Methylmalate. Reaction R07399.
(2) (R)-2-Methylmalate <=> 2-Methylmaleate. (R)-2-Methylmalate <=> 2-Methylmaleate + H2O (R03896, EC 4.2.1.35). Catalysed by 3-isopropylmalate/(R)-2-methylmalate dehydratase large subunit: LPB072_16670; 3-isopropylmalate/(R)-2-methylmalate dehydratase small subunit: LPB072_16675.
(3) 2-Methylmaleate <=> D-erythro-3-Methylmalate. 2-Methylmaleate + H2O <=> D-erythro-3-Methylmalate (R03898, EC 4.2.1.35). Catalysed by 3-isopropylmalate/(R)-2-methylmalate dehydratase large subunit: LPB072_16670; 3-isopropylmalate/(R)-2-methylmalate dehydratase small subunit: LPB072_16675.
(4) D-erythro-3-Methylmalate <=> 2-Oxobutanoate. 2-Oxobutanoate + CO2 + NADH + H+ <=> D-erythro-3-Methylmalate + NAD+ (R00994, EC 1.1.1.85). Catalysed by 3-isopropylmalate dehydrogenase: LPB072_16410, LPB072_16685.

Dissimilatory nitrate reduction, nitrate => ammonia (module M00530, partly present):
(1) Nitrate <=> Nitrite. Reaction R00798 (LPB072_22010, LPB072_22005, LPB072_21995), as in step 1 of module M00529. Alternatively: Nitrate + Hydroquinone <=> Nitrite + Quinone + H2O (R09497, EC 1.7.5.1). Catalysed by nitrate reductase / nitrite oxidoreductase, alpha subunit: LPB072_22010; nitrate reductase / nitrite oxidoreductase, beta subunit: LPB072_22005; nitrate reductase gamma subunit: LPB072_21995.
(2) Nitrite <=> Ammonia. Ammonia + 3 NAD+ + 2 H2O <=> Nitrite + 3 NADH + 3 H+ (R00787, EC 1.7.1.4). Catalysed by nitrite reductase [NAD(P)H] large subunit: LPB072_17280.

Thiamine salvage pathway, HMP/HET => TMP (module M00899, partly present):
(1) 5-(2-Hydroxyethyl)-4-methylthiazole <=> 4-Methyl-5-(2-phosphooxyethyl)thiazole. Reaction R04448.
(2) New starting compound: 4-Amino-5-hydroxymethyl-2-methylpyrimidine <=> 4-Amino-2-methyl-5-(phosphooxymethyl)pyrimidine. ATP + 4-Amino-5-hydroxymethyl-2-methylpyrimidine <=> ADP + 4-Amino-2-methyl-5-(phosphooxymethyl)pyrimidine (R03471, EC 2.7.1.49). Catalysed by hydroxymethylpyrimidine/phosphomethylpyrimidine kinase: LPB072_19400; hydroxymethylpyrimidine kinase / phosphomethylpyrimidine kinase / thiamine-phosphate diphosphorylase: LPB072_06175.
(3) 4-Amino-2-methyl-5-(phosphooxymethyl)pyrimidine <=> 4-Amino-5-hydroxymethyl-2-methylpyrimidine diphosphate. Reaction R04509 (LPB072_19400, LPB072_06175), as in step 7 of module M00895.
(4) 4-Amino-5-hydroxymethyl-2-methylpyrimidine diphosphate + 4-Methyl-5-(2-phosphooxyethyl)thiazole <=> Thiamin monophosphate. 4-Amino-5-hydroxymethyl-2-methylpyrimidine diphosphate + 4-Methyl-5-(2-phosphooxyethyl)thiazole <=> Diphosphate + Thiamin monophosphate (R03223, EC 2.5.1.3). Catalysed by hydroxymethylpyrimidine kinase / phosphomethylpyrimidine kinase / thiamine-phosphate diphosphorylase: LPB072_06175.

Dimethylsulfoniopropionate (DMSP) degradation, demethylation pathway, DMSP => methanethiol (module M00990, partly present):
(1) S,S-Dimethyl-beta-propiothetin <=> 3-(Methylthio)propanoate. Reaction R10333.
(2) 3-(Methylthio)propanoate <=> 3-(Methylthio)propanoyl-CoA. ATP + 3-(Methylthio)propanoate + CoA <=> AMP + Diphosphate + 3-(Methylthio)propanoyl-CoA (R10820, EC 6.2.1.44). Catalysed by 3-(methylthio)propionyl---CoA ligase: LPB072_00185, LPB072_04235, LPB072_15970.
(3) 3-(Methylthio)propanoyl-CoA <=> 3-(Methylthio)acryloyl-CoA. 3-(Methylthio)propanoyl-CoA + Acceptor <=> 3-(Methylthio)acryloyl-CoA + Reduced acceptor (R11130, EC 1.3.99.41). Catalysed by 3-(methylsulfanyl)propanoyl-CoA dehydrogenase: LPB072_06600, LPB072_15405, LPB072_21370.
(4) 3-(Methylthio)acryloyl-CoA <=> Methanethiol + Acetaldehyde. 3-(Methylthio)acryloyl-CoA + 2 H2O <=> Acetaldehyde + Methanethiol + CoA + CO2 (R10936, EC 4.2.1.155). Catalysed by (methylthio)acryloyl-CoA hydratase: LPB072_16170.

UDP-MurNAc biosynthesis, anhMurNAc => UDP-MurNAc (module M00996, partly present):
(1) 1,6-Anhydro-N-acetyl-beta-muramate <=> N-Acetylmuramic acid 6-phosphate. Reaction R12755.
(2) N-Acetylmuramic acid 6-phosphate <=> N-Acetylmuramate. N-Acetylmuramic acid 6-phosphate + H2O <=> N-Acetylmuramate + Orthophosphate (R11785, EC 3.1.3.105). Catalysed by N-acetyl-D-muramate 6-phosphate phosphatase: LPB072_09115.
(3) N-Acetylmuramate <=> N-Acetylmuramic acid alpha-1-phosphate. N-Acetylmuramate + ATP <=> N-Acetylmuramic acid alpha-1-phosphate + ADP (R11024, EC 2.7.1.221). Catalysed by N-acetylmuramate 1-kinase: LPB072_22660.
